paralleltestYl (jdtibochab/sensitivityAnalysis): Histidine metabolism
Organism: Yarrowia lipolytica CLIB122
10 reactions and 8 genes.

reaction | equation | compartment | EC | gene rule | PMID
ATP phosphoribosyltransferase | ATP + 5-Phospho-alpha-D-ribose 1-diphosphate => Diphosphate + 1-(5-Phosphoribosyl)-ATP | cytosol | - | YALI0C05170g | -
phosphoribosyl-ATP pyrophosphatase | H2O + 1-(5-Phosphoribosyl)-ATP => H+ + Diphosphate + 1-(5-Phosphoribosyl)-AMP | cytosol | - | YALI0A15950g | -
phosphoribosyl-AMP cyclohydrolase | H2O + 1-(5-Phosphoribosyl)-AMP => 1-(5-Phosphoribosyl)-5-[(5-phosphoribosylamino)methylideneamino]imidazole-4-carboxamide | cytosol | - | YALI0A15950g | -
1-(5-phosphoribosyl)-5-[(5-phosphoribosylamino)methylideneamino)imidazole-4-carboxamide isomerase | 1-(5-Phosphoribosyl)-5-[(5-phosphoribosylamino)methylideneamino]imidazole-4-carboxamide => 5-[(5-phospho-1-deoxyribulos-1-ylamino)methylideneamino]-1-(5-phosphoribosyl)imidazole-4-carboxamide | cytosol | - | YALI0F05192g | -
Imidazole-glycerol-3-phosphate synthase | 5-[(5-phospho-1-deoxyribulos-1-ylamino)methylideneamino]-1-(5-phosphoribosyl)imidazole-4-carboxamide + L-Glutamine => H+ + L-Glutamate + 5-Amino-1-(5-Phospho-D-ribosyl)imidazole-4-carboxamide + D-erythro-1-(Imidazol-4-yl)glycerol 3-phosphate | cytosol | - | YALI0C07128g | -
imidazoleglycerol-phosphate dehydratase | D-erythro-1-(Imidazol-4-yl)glycerol 3-phosphate => H2O + 3-(Imidazol-4-yl)-2-oxopropyl phosphate | cytosol | - | YALI0E33957g | -
histidinol-phosphate transaminase | L-Glutamate + 3-(Imidazol-4-yl)-2-oxopropyl phosphate => 2-Oxoglutarate + L-Histidinol phosphate | cytosol | - | YALI0E01254g | -
histidinol-phosphatase | H2O + L-Histidinol phosphate => Phosphate + L-Histidinol | cytosol | - | YALI0E05049g | -
histidinol dehydrogenase | H2O + 2 NAD+ + L-Histidinol => 3 H+ + 2 NADH + L-Histidine | cytosol | - | YALI0A15950g | -
hnRNP arginine N-methyltransferase | S-Adenosyl-L-methionine + L-Histidine => H+ + S-Adenosyl-L-homocysteine + N pai Methyl L histidine | cytosol | - | YALI0E18282g | -

Genes: YALI0F05192g, YALI0C05170g, YALI0A15950g, YALI0E05049g, YALI0E01254g, YALI0E18282g, YALI0C07128g, YALI0E33957g